filtered-Reactions.tbl (DriesClose/Validation-PaRMMoSaHN): cellulose degradation II (fungi)
Organism: an organism or community that the file does not name
16 reactions and 10 genes.

reaction | equation | compartment | EC | gene rule | PMID
cellobiose glucohydrolase | H2O + CELB => 2 beta-D-Glucose | cytosol | 3.2.1.21 | KDHFCO_01005 or KDHFCO_02295 or KDHFCO_03965 or KDHFCO_05010 or KDHFCO_05015 or KDHFCO_05270 or KDHFCO_05495 or KDHFCO_07585 or KDHFCO_07590 or KDHFCO_09030 | -
cellobiose glucohydrolase | H2O + CELB => 2 D-Glucose | cytosol | 3.2.1.21 | KDHFCO_01005 or KDHFCO_02295 or KDHFCO_03965 or KDHFCO_05010 or KDHFCO_05015 or KDHFCO_05270 or KDHFCO_05495 or KDHFCO_07585 or KDHFCO_07590 or KDHFCO_09030 | -
beta-glucosidase (methyl-alpha-D-glucoside) | H2O + alpha-Methyl-D-glucoside <=> D-Glucose + Methanol | cytosol | 3.2.1.21 | KDHFCO_01005 or KDHFCO_02295 or KDHFCO_03965 or KDHFCO_05010 or KDHFCO_05015 or KDHFCO_05270 or KDHFCO_05495 or KDHFCO_07585 or KDHFCO_07590 or KDHFCO_09030 | -
beta-glucosidase | H2O + beta-Methylglucoside <=> D-Glucose + Methanol | cytosol | 3.2.1.21 | KDHFCO_01005 or KDHFCO_02295 or KDHFCO_03965 or KDHFCO_05010 or KDHFCO_05015 or KDHFCO_05270 or KDHFCO_05495 or KDHFCO_07585 or KDHFCO_07590 or KDHFCO_09030 | -
beta-D-Glucosyl-2-coumarinate glucohydrolase | H2O + beta-D-Glucosyl-2-coumarinate => D-Glucose + 2-Coumarinate | cytosol | 3.2.1.21 | KDHFCO_01005 or KDHFCO_02295 or KDHFCO_03965 or KDHFCO_05010 or KDHFCO_05015 or KDHFCO_05270 or KDHFCO_05495 or KDHFCO_07585 or KDHFCO_07590 or KDHFCO_09030 | -
D-Glucoside glucohydrolase | H2O + D-Glucoside => D-Glucose + ROH | cytosol | 3.2.1.21 | KDHFCO_01005 or KDHFCO_02295 or KDHFCO_03965 or KDHFCO_05010 or KDHFCO_05015 or KDHFCO_05270 or KDHFCO_05495 or KDHFCO_07585 or KDHFCO_07590 or KDHFCO_09030 | -
Cyanoglycoside glucohydrolase | H2O + Cyanoglycoside => D-Glucose + Cyanohydrin | cytosol | 3.2.1.21 | KDHFCO_01005 or KDHFCO_02295 or KDHFCO_03965 or KDHFCO_05010 or KDHFCO_05015 or KDHFCO_05270 or KDHFCO_05495 or KDHFCO_07585 or KDHFCO_07590 or KDHFCO_09030 | -
cellobiose glucohydrolase | H2O + beta-Cellobiose => 2 beta-D-Glucose | cytosol | 3.2.1.21 | KDHFCO_01005 or KDHFCO_02295 or KDHFCO_03965 or KDHFCO_05010 or KDHFCO_05015 or KDHFCO_05270 or KDHFCO_05495 or KDHFCO_07585 or KDHFCO_07590 or KDHFCO_09030 | -
cellobiose glucohydrolase | H2O + alpha-Cellobiose => 2 ALPHA-D-GLUCOSE | cytosol | 3.2.1.21 | KDHFCO_01005 or KDHFCO_02295 or KDHFCO_03965 or KDHFCO_05010 or KDHFCO_05015 or KDHFCO_05270 or KDHFCO_05495 or KDHFCO_07585 or KDHFCO_07590 or KDHFCO_09030 | -
Cyanoglycoside glucohydrolase | H2O + Cyanoglycoside => beta-D-Glucose + Cyanohydrin | cytosol | 3.2.1.21 | KDHFCO_01005 or KDHFCO_02295 or KDHFCO_03965 or KDHFCO_05010 or KDHFCO_05015 or KDHFCO_05270 or KDHFCO_05495 or KDHFCO_07585 or KDHFCO_07590 or KDHFCO_09030 | -
Cyanoglycoside glucohydrolase | H2O + Cyanoglycoside => Cyanohydrin + ALPHA-D-GLUCOSE | cytosol | 3.2.1.21 | KDHFCO_01005 or KDHFCO_02295 or KDHFCO_03965 or KDHFCO_05010 or KDHFCO_05015 or KDHFCO_05270 or KDHFCO_05495 or KDHFCO_07585 or KDHFCO_07590 or KDHFCO_09030 | -
beta-D-Glucosyl-2-coumarinate glucohydrolase | H2O + beta-D-Glucosyl-2-coumarinate => beta-D-Glucose + 2-Coumarinate | cytosol | 3.2.1.21 | KDHFCO_01005 or KDHFCO_02295 or KDHFCO_03965 or KDHFCO_05010 or KDHFCO_05015 or KDHFCO_05270 or KDHFCO_05495 or KDHFCO_07585 or KDHFCO_07590 or KDHFCO_09030 | -
beta-D-Glucosyl-2-coumarinate glucohydrolase | H2O + beta-D-Glucosyl-2-coumarinate => 2-Coumarinate + ALPHA-D-GLUCOSE | cytosol | 3.2.1.21 | KDHFCO_01005 or KDHFCO_02295 or KDHFCO_03965 or KDHFCO_05010 or KDHFCO_05015 or KDHFCO_05270 or KDHFCO_05495 or KDHFCO_07585 or KDHFCO_07590 or KDHFCO_09030 | -
1,4-beta-D-Glucan glucohydrolase | H2O + Cellulose => beta-D-Glucose | cytosol | 3.2.1.21 | KDHFCO_01005 or KDHFCO_02295 or KDHFCO_03965 or KDHFCO_05010 or KDHFCO_05015 or KDHFCO_05270 or KDHFCO_05495 or KDHFCO_07585 or KDHFCO_07590 or KDHFCO_09030 | -
Exo-cellobiohydrolase | H2O + Cellotetraose => 2 CELB | extracellular space | 3.2.1.91 | KDHFCO_01005 or KDHFCO_02295 or KDHFCO_03965 or KDHFCO_05010 or KDHFCO_05015 or KDHFCO_05270 or KDHFCO_05495 or KDHFCO_07585 or KDHFCO_09030 | -
Extracellular cellulose degradation | 499 H2O + Cellulose-e0 => 500 D-Glucose | extracellular space | 3.2.1.21 | KDHFCO_01005 or KDHFCO_02295 or KDHFCO_03965 or KDHFCO_05010 or KDHFCO_05015 or KDHFCO_05270 or KDHFCO_05495 or KDHFCO_07585 or KDHFCO_07590 or KDHFCO_09030 | -